alpha-tomatine degradation in an organism or community that the file does not name
Subsystem of Clostridium_sp_M62 (aitorres2/Analysis-of-Metabolic-Interactions-in-a-Synthetic-Consortium-Including-Butyrogenic-Gut-Microbes), a genome-scale metabolic model of an organism or community that the file does not name. It holds 15 reactions and 1 gene.

- H2O + CELB → 2 beta-D-Glucose in the cytosol. cellobiose glucohydrolase (EC 3.2.1.21), encoded by contig_34_14395_13007.
- H2O + CELB → 2 D-Glucose in the cytosol. cellobiose glucohydrolase (EC 3.2.1.21), encoded by contig_34_14395_13007.
- H2O + alpha-Methyl-D-glucoside ⇌ D-Glucose + Methanol in the cytosol. beta-glucosidase (methyl-alpha-D-glucoside) (EC 3.2.1.21), encoded by contig_34_14395_13007.
- H2O + beta-Methylglucoside ⇌ D-Glucose + Methanol in the cytosol. beta-glucosidase (EC 3.2.1.21), encoded by contig_34_14395_13007.
- H2O + beta-D-Glucosyl-2-coumarinate → D-Glucose + 2-Coumarinate in the cytosol. beta-D-Glucosyl-2-coumarinate glucohydrolase (EC 3.2.1.21), encoded by contig_34_14395_13007.
- H2O + D-Glucoside → D-Glucose + ROH in the cytosol. D-Glucoside glucohydrolase (EC 3.2.1.21), encoded by contig_34_14395_13007.
- H2O + Cyanoglycoside → D-Glucose + Cyanohydrin in the cytosol. Cyanoglycoside glucohydrolase (EC 3.2.1.21), encoded by contig_34_14395_13007.
- H2O + beta-Cellobiose → 2 beta-D-Glucose in the cytosol. cellobiose glucohydrolase (EC 3.2.1.21), encoded by contig_34_14395_13007.
- H2O + alpha-Cellobiose → 2 ALPHA-D-GLUCOSE in the cytosol. cellobiose glucohydrolase (EC 3.2.1.21), encoded by contig_34_14395_13007.
- H2O + Cyanoglycoside → beta-D-Glucose + Cyanohydrin in the cytosol. Cyanoglycoside glucohydrolase (EC 3.2.1.21), encoded by contig_34_14395_13007.
- H2O + Cyanoglycoside → Cyanohydrin + ALPHA-D-GLUCOSE in the cytosol. Cyanoglycoside glucohydrolase (EC 3.2.1.21), encoded by contig_34_14395_13007.
- H2O + beta-D-Glucosyl-2-coumarinate → beta-D-Glucose + 2-Coumarinate in the cytosol. beta-D-Glucosyl-2-coumarinate glucohydrolase (EC 3.2.1.21), encoded by contig_34_14395_13007.
- H2O + beta-D-Glucosyl-2-coumarinate → 2-Coumarinate + ALPHA-D-GLUCOSE in the cytosol. beta-D-Glucosyl-2-coumarinate glucohydrolase (EC 3.2.1.21), encoded by contig_34_14395_13007.
- H2O + Cellulose → beta-D-Glucose in the cytosol. 1,4-beta-D-Glucan glucohydrolase (EC 3.2.1.21), encoded by contig_34_14395_13007.
- 499 H2O + Cellulose-e0 → 500 D-Glucose in the extracellular space. Extracellular cellulose degradation (EC 3.2.1.21), encoded by contig_34_14395_13007.